One subsystem of blankName (QuantitativeBiology/ai-hackathon-humangem), a genome-scale metabolic model of Homo sapiens: 23 reactions and 32 genes.

1. ATP:D-glyceraldehyde 3-phosphotransferase, EC 2.7.1.28
   ATP + glyceraldehyde => ADP + D-glyceraldehyde 3-phosphate + H+  (cytosol)
   Evidence: PMID 12125098
   Rhea 13941; KEGG R01059; MetaNetX MNXR104940

2. D-Glucitol:NAD+ 2-oxidoreductase, EC 1.1.1.14
   D-glucitol + NAD+ <=> fructose + H+ + NADH  (cytosol)
   Genes: SORD
   Rhea 33031; KEGG R00875; MetaNetX MNXR104283

3. ATP:D-fructose 1-phosphotransferase, EC 2.7.1.3
   ATP + fructose => ADP + fructose-1-phosphate + H+  (cytosol)
   Genes: KHK
   Evidence: PMID 2996495, 7833921
   Rhea 18145; KEGG R00866; MetaNetX MNXR100936

4. MAR04318, EC 2.7.1.-
   ATP + fructose => ADP + fructose-3-phosphate + H+  (cytosol)
   Genes: FAM20B or FN3KRP or NOL9 or FN3K or FGGY

5. ATP:D-fructose 6-phosphotransferase, EC 2.7.1.1
   ATP + fructose => ADP + fructose-6-phosphate + H+  (cytosol)
   Genes: HKDC1 or HK1 or HK2 or HK3
   Evidence: PMID 16906315, 7061426, 7150652, 8717435
   Rhea 16125; KEGG R00760; MetaNetX MNXR100614

6. MAR04297, EC 2.7.1.105
   ATP + fructose-6-phosphate => ADP + fructose-2,6-bisphosphate + H+  (cytosol)
   Genes: PFKFB4 or PFKFB2 or PFKFB1 or PFKFB3
   Evidence: PMID 7506254, 7688733
   KEGG R00757; MetaNetX MNXR102508

7. beta-D-fructose-2,6-bisphosphate 2-phosphohydrolase, EC 3.1.3.46, 3.1.3.11
   fructose-2,6-bisphosphate + H2O => fructose-6-phosphate + Pi  (cytosol)
   Genes: TIGAR or PFKFB4 or PFKFB2 or PFKFB1 or PFKFB3
   Evidence: PMID 11245921, 12379646, 15170386, 15581487, 16316985, 2837207
   Rhea 17289; KEGG R00763; MetaNetX MNXR106671, MNXR99466

8. D-mannose-6-phosphate aldose-ketose-isomerase, EC 5.3.1.8
   fructose-6-phosphate <=> mannose-6-phosphate  (cytosol)
   Genes: MPI
   Evidence: PMID 10571009, 12231825, 15033941, 2085314, 7702210, 8381960
   Rhea 12356; KEGG R00772; MetaNetX MNXR101382, MNXR106679

9. D-mannose 6-phosphate 1,6-phosphomutase, EC 5.4.2.8
   mannose-6-phosphate => mannose-1-phosphate  (cytosol)
   Genes: POLR3H or PMM1 or PMM2
   Evidence: PMID 10593562, 12889654, 15361947
   Rhea 11140; KEGG R01818; MetaNetX MNXR101729

10. MAR04320, EC 2.7.1.-
   ATP + mannose-1-phosphate => ADP + D-mannose-1,6-bisphosphate + H+  (cytosol)
   Genes: FAM20B or FN3KRP or NOL9 or FN3K or FGGY
   Evidence: PMID 10085245
   MetaNetX MNXR103514

11. GDP:D-mannose-1-phosphate guanylyltransferase, EC 2.7.7.22, 2.7.7.13
   GDP + H+ + mannose-1-phosphate => GDP-mannose + Pi  (cytosol)
   Genes: RNF123 or GMPPB
   Evidence: PMID 13876695
   Rhea 12905; KEGG R00883; MetaNetX MNXR101376

12. GDP-alpha-D-mannose 4,6-hydro-lyase (GDP-4-dehydro-alpha-D-rhamnose-forming), EC 4.2.1.47
   GDP-mannose => GDP-4-dehydro-6-deoxy-D-mannose + H2O  (cytosol)
   Genes: GMDS
   Evidence: PMID 9893952
   Rhea 23820; KEGG R00888; MetaNetX MNXR100377

13. GDP-L-fucose:NADP+ 4-oxidoreductase (3,5-epimerizing), EC 1.1.1.271
   GDP-4-dehydro-6-deoxy-D-mannose + H+ + NADH => GDP-L-fucose + NAD+  (cytosol)
   Genes: GFUS
   Evidence: PMID 10410995, 2428310, 9603974
   Rhea 18885; KEGG R05692; MetaNetX MNXR100108, MNXR105384

14. GDP-L-fucose:NADP+ 4-oxidoreductase (3,5-epimerizing), EC 1.1.1.271
   GDP-4-dehydro-6-deoxy-D-mannose + H+ + NADPH => GDP-L-fucose + NADP+  (cytosol)
   Genes: GFUS
   Rhea 18885; KEGG R05692; MetaNetX MNXR100108

15. GTP:alpha-D-mannose-1-phosphate guanylyltransferase, EC 2.7.7.13
   GTP + H+ + mannose-1-phosphate => GDP-mannose + PPi  (cytosol)
   Genes: GMPPB
   Evidence: PMID 10025667, 8549746, 9451026
   Rhea 15229; KEGG R00885; MetaNetX MNXR101375

16. D-Glucitol:NADP+ 1-oxidoreductase, EC 1.1.1.21
   D-glucitol + NADP+ <=> glucose + H+ + NADPH  (cytosol)
   Genes: AKR1B1 or AKR1B10
   KEGG R01787; MetaNetX MNXR104287

17. Aldehyde Reductase, EC 1.1.1.21
   D-glucitol + NAD+ <=> glucose + H+ + NADH  (cytosol)
   Evidence: PMID 9537432
   MetaNetX MNXR103511

18. MAR04317, EC 2.7.1.-
   ATP + D-glucitol => ADP + H+ + sorbitol-3-phosphate  (cytosol)
   Genes: FAM20B or FN3KRP or NOL9 or FN3K or FGGY
   Evidence: PMID 2211634
   MetaNetX MNXR103725

19. D-fructose 1-phosphate D-glyceraldehyde-3-phosphate-lyase, EC 4.1.2.13
   DHAP + glyceraldehyde => fructose-1-phosphate  (cytosol)
   Genes: ALDOC or ALDOB or ALDOA
   Evidence: PMID 5114731, 5655259, 6054986
   Rhea 30851; KEGG R02568; MetaNetX MNXR99460

20. ATP:6-deoxy-L-galactose 1-phosphotransferase, EC 2.7.1.52
   6-deoxy-L-galactose + ATP <=> ADP + H+ + L-fucose-1-phosphate  (cytosol)
   Genes: FCSK
   Evidence: PMID 12056818, 12413479
   Rhea 13241; KEGG R03161; MetaNetX MNXR107992, MNXR99595

21. GTP:beta-L-fucose-1-phosphate guanylyltransferase, EC 2.7.7.30
   GTP + H+ + L-fucose-1-phosphate => GDP-L-fucose + PPi  (cytosol)
   Genes: TNNI3K or FPGT
   Evidence: PMID 5646162, 6251080
   Rhea 13549; KEGG R01951; MetaNetX MNXR99061

22. L-fucose aldose-ketose-isomerase, EC 5.3.1.25
   6-deoxy-L-galactose => L-fuculose  (cytosol)
   Evidence: PMID 457669, 5050937
   Rhea 17233; KEGG R03163; MetaNetX MNXR107994, MNXR99468

23. ATP:D-mannose 6-phosphotransferase, EC 2.7.1.1
   ATP + mannose => ADP + H+ + mannose-6-phosphate  (cytosol)
   Genes: HKDC1 or HK1 or HK2 or HK3
   Evidence: PMID 16906315, 7061426, 7150652, 8717435
   Rhea 11028; KEGG R01326; MetaNetX MNXR95795

Genes: PFKFB4, PFKFB2, PFKFB1, PFKFB3, KHK, SORD, AKR1B1, AKR1B10, FAM20B, FN3KRP, NOL9, FN3K, FGGY, HKDC1, HK1, HK2, HK3, ALDOC, ALDOB, ALDOA, MPI, POLR3H, PMM1, PMM2, RNF123, GMPPB, GMDS, GFUS, TNNI3K, FPGT, FCSK, TIGAR

Subsystem: Fructose and mannose metabolism